One subsystem of Path2Models BMID000000140468, a genome-scale metabolic model of Shigella sonnei (strain Ss046): 48 reactions and 70 genes.
The model assigns no subsystems; reactions are grouped by the KEGG pathway of their KEGG reaction, so a group may be only a fragment of its pathway. Arrows are two-way because the pipeline did not curate directions.

- H(+) + GDP-4-dehydro-6-deoxy-alpha-D-mannose(2-) + NADPH ⇌ GDP-beta-L-fucose(2-) + NADP(+) in the intracellular. GDP-L-fucose:NADP+ 4-oxidoreductase (3,5-epimerizing) (EC 1.1.1.271), encoded by SSON_2105. KEGG R05692.
- H(+) + UDP-N-acetyl-3-O-(1-carboxylatovinyl)-alpha-D-glucosamine + NADPH ⇌ NADP(+) + UDP-N-acetyl-alpha-D-muramate in the intracellular. UDP-N-acetylmuramate:NADP+ oxidoreductase (EC 1.1.1.158), encoded by SSON_4145 or MetaCyc_GJJF_4140_MONOMER. KEGG R03192.
- H(+) + NADH(2-) + UDP-N-acetyl-3-O-(1-carboxylatovinyl)-alpha-D-glucosamine ⇌ UDP-N-acetyl-alpha-D-muramate + NAD(+) in the intracellular. UDP-N-acetylmuramate:NADP+ oxidoreductase (EC 1.1.1.158), encoded by SSON_4145. KEGG R03191.
- H2O + UDP-D-glucose(2-) + 2 NAD(+) ⇌ 3 H(+) + 2 NADH(2-) + UDP-alpha-D-glucuronate(3-) in the intracellular. UDP-glucose:NAD+ 6-oxidoreductase (EC 1.1.1.22), encoded by SSON_2099 or MetaCyc_GJJF_4773_MONOMER or MetaCyc_GJJF_2095_MONOMER. KEGG R00286.
- H2O + 2 NAD(+) + UDP-N-acetyl-alpha-D-mannosamine ⇌ 3 H(+) + 2 NADH(2-) + UDP-N-acetyl-alpha-D-mannosaminouronate in the intracellular. UDP-N-acetyl-D-mannosamine:NAD+ 1-oxidoreductase (EC 1.1.1.336), encoded by SSON_3959. KEGG R03317.
- H2O + 2 NAD(+) + UDP-N-acetyl-alpha-D-galactosamine ⇌ 2 H(+) + H(+) + 2 NADH(2-) + UDP-N-2-acetamido-2-deoxy-alpha-D-glucuronate in the intracellular. R06894 (EC 1.1.1.-), encoded by SSON_P224. KEGG R06894.
- NAD(+) + UDP-alpha-D-glucuronate(3-) ⇌ NADH(2-) + CO(2) + UDP-beta-L-threo-pentopyranos-4-ulose(2-) in the intracellular. R07658 (EC 1.1.1.305), encoded by SSON_2316 or MetaCyc_GJJF_2312_MONOMER. KEGG R07658.
- UDP-4-amino-4-deoxy-beta-L-arabinose + 2-oxoglutarate ⇌ UDP-beta-L-threo-pentopyranos-4-ulose(2-) + L-glutamate in the intracellular. R07659 (EC 2.6.1.87), encoded by SSON_2314 or MetaCyc_GJJF_2310_MONOMER. KEGG R07659.
- L-glutamine zwitterion + beta-D-fructofuranose 6-phosphate(2-) ⇌ 2-ammonio-2-deoxy-D-glucopyranose 6-phosphate(1-) + L-glutamate in the intracellular. L-glutamine:D-fructose-6-phosphate isomerase (deaminating) (EC 2.6.1.16), encoded by SSON_3890 or SSON_0632 or SSON_1140 or MetaCyc_GJJF_3885_MONOMER. KEGG R00768.
- H2O + 2-ammonio-2-deoxy-D-glucopyranose 6-phosphate(1-) ⇌ NH4(+) + beta-D-fructofuranose 6-phosphate(2-) in the intracellular. D-glucosamine-6-phosphate aminohydrolase (ketol isomerizing) (EC 3.5.99.6), encoded by SSON_0632 or SSON_1140 or SSON_3890 or MetaCyc_GJJF_629_MONOMER. KEGG R00765.
- beta-D-fructofuranose 6-phosphate(2-) ⇌ alpha-D-glucose 6-phosphate(2-) in the intracellular. alpha-D-Glucose 6-phosphate ketol-isomerase (EC 5.3.1.9), encoded by SSON_4203 or MetaCyc_GJJF_4198_MONOMER. KEGG R02740.
- 2 H(+) + alpha-D-glucose 6-phosphate(2-) + Protein histidine ⇌ D-glucopyranose + Protein N(pi)-phospho-L-histidine in the intracellular. Protein-N(pai)-phosphohistidine:sugar N(pai)-phosphotransferase (EC 2.7.1.69), encoded by SSON_1121 or SSON_1537 or SSON_2506. KEGG R02738.
- 2 H(+) + D-mannopyranose 6-phosphate(2-) + Protein histidine ⇌ D-mannopyranose + Protein N(pi)-phospho-L-histidine in the intracellular. Protein-N(pai)-phosphohistidine:sugar N(pai)-phosphotransferase (EC 2.7.1.69), encoded by SSON_1341 or SSON_1342 or SSON_1343. KEGG R02630.
- 2 H(+) + N-acetyl-beta-muramate 6-phosphate + Protein histidine ⇌ N-acetylmuramate + Protein N(pi)-phospho-L-histidine in the intracellular. Protein-N(pai)-phosphohistidine:sugar N(pai)-phosphotransferase (EC 2.7.1.69), encoded by SSON_2506. KEGG R08559.
- 2 H(+) + N-acetyl-D-glucosamine 6-phosphate + Protein histidine ⇌ N-acetyl-D-glucosamine + Protein N(pi)-phospho-L-histidine in the intracellular. Protein-N(pai)-phosphohistidine:sugar N(pai)-phosphotransferase (EC 2.7.1.69), encoded by SSON_0633. KEGG R05199.
- H(+) + N-acetyl-D-glucosamine 6-phosphate + ADP ⇌ N-acetyl-D-glucosamine + ATP in the intracellular. D-Mannitol:NAD+ 2-oxidoreductase (EC 2.7.1.59), encoded by SSON_1139. KEGG R01201.
- N,N'-diacetylchitobiose + H2O ⇌ 2 N-acetyl-D-glucosamine in the intracellular. chitobiose N-acetylglucosaminohydrolase (EC 3.2.1.52), encoded by SSON_1127 or MetaCyc_GJJF_1124_MONOMER. KEGG R00022, R06141.
- H(+) + D-mannopyranose 6-phosphate(2-) + ADP ⇌ D-mannopyranose + ATP in the intracellular. ATP:D-mannose 6-phosphotransferase (EC 2.7.1.1, 2.7.1.7), encoded by SSON_1341 or SSON_1342 or SSON_1343. KEGG R01326.
- alpha-D-glucose 6-phosphate(2-) ⇌ alpha-D-glucose 1-phosphate(2-) in the intracellular. alpha-D-Glucose 1-phosphate 1,6-phosphomutase (EC 5.4.2.10, 5.4.2.2, 5.4.2.5, 5.4.2.6, 5.4.2.8), encoded by SSON_0642 or MetaCyc_GJJF_639_MONOMER. KEGG R00959.
- H(+) + diphosphate(3-) + UDP-D-glucose(2-) ⇌ H(+) + UTP (3-) + alpha-D-glucose 1-phosphate(2-) in the intracellular. UTP:alpha-D-glucose-1-phosphate uridylyltransferase (EC 2.7.7.9), encoded by SSON_1943 or MetaCyc_GJJF_1939_MONOMER. KEGG R00289.
- alpha-D-galactose 1-phosphate(2-) + UDP-D-glucose(2-) ⇌ alpha-D-glucose 1-phosphate(2-) + UDP-alpha-D-galactose in the intracellular. UDP-glucose:alpha-D-galactose-1-phosphate uridylyltransferase (EC 2.7.7.12), encoded by SSON_0710 or MetaCyc_GJJF_707_MONOMER. KEGG R00955.
- H(+) + ATP + alpha-D-glucose 1-phosphate(2-) ⇌ diphosphate(3-) + ADP-D-glucose in the intracellular. ATP:alpha-D-glucose-1-phosphate adenylyltransferase (EC 2.7.7.27), encoded by SSON_3670 or MetaCyc_GJJF_3665_MONOMER. KEGG R00948.
- H(+) + GTP + alpha-D-mannose 1-phosphate(2-) ⇌ diphosphate(3-) + GDP-alpha-D-mannose in the intracellular. GTP:alpha-D-mannose-1-phosphate guanylyltransferase (EC 2.7.7.13), encoded by SSON_2102 or MetaCyc_GJJF_2098_MONOMER. KEGG R00885.
- H2O + GDP-4-dehydro-6-deoxy-alpha-D-mannose(2-) ⇌ GDP-alpha-D-mannose in the intracellular. GDP-mannose 4,6-hydro-lyase (GDP-4-dehydro-6-deoxy-D-mannose-forming) (EC 4.2.1.47), encoded by SSON_2106 or MetaCyc_GJJF_2102_MONOMER. KEGG R00888.
- H(+) + GDP-alpha-D-mannose + phosphate ⇌ H(+) + GDP(2-) + alpha-D-mannose 1-phosphate(2-) in the intracellular. GDP:D-mannose-1-phosphate guanylyltransferase (EC 2.7.7.22), encoded by SSON_2102 or MetaCyc_GJJF_2098_MONOMER. KEGG R00883.
- alpha-D-mannose 1-phosphate(2-) ⇌ D-mannopyranose 6-phosphate(2-) in the intracellular. D-mannose 6-phosphate 1,6-phosphomutase (EC 5.4.2.8), encoded by SSON_2101 or MetaCyc_GJJF_2097_MONOMER. KEGG R01818.
- beta-D-fructofuranose 6-phosphate(2-) ⇌ D-mannopyranose 6-phosphate(2-) in the intracellular. D-mannose-6-phosphate aldose-ketose-isomerase (EC 5.3.1.8), encoded by SSON_1547 or MetaCyc_GJJF_1543_MONOMER. KEGG R00772, R01819.
- H(+) + diphosphate(3-) + UDP-N-acetyl-alpha-D-glucosamine(2-) ⇌ H(+) + UTP (3-) + N-acetyl-alpha-D-glucosamine 1-phosphate(2-) in the intracellular. UTP:N-acetyl-alpha-D-glucosamine-1-phosphate uridylyltransferase (EC 2.7.7.23), encoded by SSON_3889 or MetaCyc_GJJF_3884_MONOMER. KEGG R00416.
- H(+) + CoA + N-acetyl-alpha-D-glucosamine 1-phosphate(2-) ⇌ acetyl-CoA(4-) + alpha-D-glucosamine 1-phosphate(1-) in the intracellular. Acetyl-CoA:D-glucosamine-1-phosphate N-acetyltransferase (EC 2.3.1.157), encoded by SSON_3889 or MetaCyc_GJJF_3884_MONOMER. KEGG R05332.
- H(+) + CoA + N-acetyl-D-glucosamine 6-phosphate ⇌ acetyl-CoA(4-) + 2-ammonio-2-deoxy-D-glucopyranose 6-phosphate(1-) in the intracellular. acetyl-CoA:D-glucosamine-6-phosphate N-acetyltransferase (EC 2.3.1.4), encoded by SSON_0631. KEGG R02058.
- H2O + N-acetyl-D-glucosamine 6-phosphate ⇌ acetate + 2-ammonio-2-deoxy-D-glucopyranose 6-phosphate(1-) in the intracellular. N-Acetyl-D-glucosamine-6-phosphate amidohydrolase (EC 3.5.1.25), encoded by SSON_0631 or MetaCyc_GJJF_628_MONOMER. KEGG R02059.
- alpha-D-glucosamine 1-phosphate(1-) ⇌ 2-ammonio-2-deoxy-D-glucopyranose 6-phosphate(1-) in the intracellular. D-Glucosamine 1-phosphate 1,6-phosphomutase (EC 5.4.2.10, 5.4.2.2), encoded by SSON_3324 or MetaCyc_GJJF_3319_MONOMER. KEGG R02060.
- H(+) + diphosphate(3-) + UDP-alpha-D-galactose ⇌ H(+) + UTP (3-) + alpha-D-galactose 1-phosphate(2-) in the intracellular. UTP:alpha-D-galactose-1-phosphate uridylyltransferase (EC 2.7.7.10), encoded by SSON_0710. KEGG R00502.
- H(+) + alpha-D-galactose 1-phosphate(2-) + ADP ⇌ ATP + D-galactopyranose in the intracellular. ATP:D-galactose 1-phosphotransferase (EC 2.7.1.6), encoded by SSON_0709. KEGG R01092.
- UDP-D-glucose(2-) ⇌ UDP-alpha-D-galactose in the intracellular. UDP-glucose 4-epimerase (EC 5.1.3.2), encoded by SSON_0711 or MetaCyc_GJJF_4774_MONOMER or MetaCyc_GJJF_708_MONOMER. KEGG R00291.
- H(+) + alpha-D-glucose 6-phosphate(2-) + ADP ⇌ ATP + alpha-D-glucose in the intracellular. ATP:alpha-D-glucose 6-phosphotransferase (EC 2.7.1.1, 2.7.1.2), encoded by SSON_2480. KEGG R01786.
- an oligophosphate + alpha-D-glucose ⇌ an oligophosphate + alpha-D-glucose 6-phosphate(2-) in the intracellular. Polyphosphate:D-glucose 6-phosphotransferase (EC 2.7.1.63), encoded by SSON_2480. KEGG R02189.
- H(+) + ADP + beta-D-fructofuranose 6-phosphate(2-) ⇌ beta-D-fructofuranose + ATP in the intracellular. ATP:D-fructose 6-phosphotransferase (EC 2.7.1.1, 2.7.1.4), encoded by SSON_0371. KEGG R00760, R00867.
- H2O + UDP-N-acetyl-alpha-D-glucosamine(2-) ⇌ H(+) + UDP + N-acetyl-alpha-D-mannosamine in the intracellular. UDP-N-acetyl-D-glucosamine 2-epimerase (EC 3.2.1.-, 3.2.1.183, 5.1.3.14), encoded by SSON_3958 or MetaCyc_GJJF_3953_MONOMER. KEGG R00414.
- H(+) + N-acetyl-D-mannosamine-6-phosphate + ADP ⇌ ATP + N-acetyl-alpha-D-mannosamine in the intracellular. ATP:N-acyl-D-mannosamine 6-phosphotransferase (EC 2.7.1.59, 2.7.1.60), encoded by SSON_3363 or MetaCyc_GJJF_3358_MONOMER. KEGG R02705.
- pyruvate + N-acetyl-alpha-D-mannosamine ⇌ N-acetylneuraminate in the intracellular. D-Mannitol:NAD+ 2-oxidoreductase (EC 4.1.3.3), encoded by SSON_3366. KEGG R01811.
- H(+) + UDP-4-deoxy-4-formamido-beta-L-arabinose + (6S)-5,6,7,8-tetrahydrofolate ⇌ UDP-4-amino-4-deoxy-beta-L-arabinose + 10-formyltetrahydrofolate(2-) in the intracellular. R07660 (EC 2.1.2.13), encoded by SSON_2316 or MetaCyc_GJJF_2312_MONOMER. KEGG R07660.
- UDP-4-deoxy-4-formamido-beta-L-arabinose + ditrans,octacis-undecaprenyl phosphate ⇌ 4-deoxy-4-formamido-alpha-L-arabinopyranosyl di-trans,octa-cis-undecaprenyl phosphate + UDP in the intracellular. UDP-4-deoxy-4-formamido-L-arabinose:undecaprenyl-phosphate 4-deoxy-4-formamido-L-arabinosyltransferase (EC 2.4.2.-, 2.7.8.30, 2.7.8.-), encoded by SSON_2315. KEGG R07661.
- UDP-N-acetyl-alpha-D-glucosamine(2-) ⇌ UDP-N-acetyl-alpha-D-mannosamine in the intracellular. UDP-N-acetyl-D-glucosamine 2-epimerase (EC 5.1.3.14), encoded by SSON_3958 or MetaCyc_GJJF_3953_MONOMER. KEGG R00420.
- UDP-N-acetyl-alpha-D-glucosamine(2-) ⇌ UDP-N-acetyl-alpha-D-galactosamine in the intracellular. UDP-N-acetyl-D-glucosamine 4-epimerase (EC 5.1.3.2, 5.1.3.7), encoded by SSON_P225. KEGG R00418.
- UDP-N-acetyl-alpha-D-glucosamine(2-) + phosphoenolpyruvate ⇌ UDP-N-acetyl-3-O-(1-carboxylatovinyl)-alpha-D-glucosamine + phosphate in the intracellular. Phosphoenolpyruvate:UDP-N-acetyl-D-glucosamine 1-carboxyvinyl-transferase (EC 2.5.1.7), encoded by SSON_3337 or MetaCyc_GJJF_3332_MONOMER. KEGG R00660.
- N-acetyl-D-glucosamine 6-phosphate ⇌ N-acetyl-D-mannosamine-6-phosphate in the intracellular. N-Acetyl-D-glucosamine 6-phosphate 2-epimerase (EC 5.1.3.9), encoded by SSON_3364 or MetaCyc_GJJF_3359_MONOMER. KEGG R02087.
- (R)-lactate + N-acetyl-D-glucosamine 6-phosphate ⇌ N-acetyl-beta-muramate 6-phosphate + H2O in the intracellular. N-acetylmuramate 6-phosphate hydro-lyase (N-acetyl-D-glucosamine 6-phosphate forming) (EC 4.2.1.126), encoded by SSON_2517 or MetaCyc_GJJF_2512_MONOMER. KEGG R08555.

Subsystem: Amino sugar and nucleotide sugar metabolism